fatty acid alpha-oxidation I (plants) in an organism or community that the file does not name
Subsystem of agita_genomic (mishakula-group/Dechloromonas_agitata_GSM), a genome-scale metabolic model of an organism or community that the file does not name. It holds 23 reactions and 2 genes.

1. 2,5-dioxopentanoate:NADP+ 5-oxidoreductase, EC 1.2.1.26
   H2O-c0 + NADP-c0 + 2,5-Dioxopentanoate <-> 2 H+-c0 + 2-Oxoglutarate-c0 + NADPH-c0  (cytosol)
   Genes: NZ_KI912532_1_1338042_1336603 or NZ_KI912532_1_1972421_1970919

2. 3-aminopropanal:NAD+ oxidoreductase, EC 1.2.1.5
   2 H+-c0 + NADH-c0 + beta-Alanine-c0 <-> H2O-c0 + NAD-c0 + 3-Aminopropanal-c0  (cytosol)
   Genes: NZ_KI912532_1_1338042_1336603 or NZ_KI912532_1_1972421_1970919

3. Acetaldehyde:NAD+ oxidoreductase, EC 1.2.1.5
   H2O-c0 + NAD-c0 + Acetaldehyde-c0 -> 2 H+-c0 + NADH-c0 + Acetate-c0  (cytosol)
   Genes: NZ_KI912532_1_1338042_1336603 or NZ_KI912532_1_1972421_1970919

4. 2-Propyn-1-al:NAD+ oxidoreductase, EC 1.2.1.3, 1.1.1.70
   H2O-c0 + NAD-c0 + 2-Propyn-1-al <-> 2 H+-c0 + NADH-c0 + Propynoate  (cytosol)
   Genes: NZ_KI912532_1_1338042_1336603 or NZ_KI912532_1_1972421_1970919

5. 4-Trimethylammoniobutanal:NAD+ 1-oxidoreductase, EC 1.2.1.47
   H2O-c0 + NAD-c0 + 4-Trimethylammoniobutanal <-> 2 H+-c0 + NADH-c0 + gamma-butyrobetaine-c0  (cytosol)
   Genes: NZ_KI912532_1_1338042_1336603 or NZ_KI912532_1_1972421_1970919

6. 3,4-Dihydroxyphenylacetaldehyde:NAD+ oxidoreductase, EC 1.2.1.29
   H2O-c0 + NAD-c0 + Protocatechuatealdehyde-c0 <-> 2 H+-c0 + NADH-c0 + Homoprotocatechuate-c0  (cytosol)
   Genes: NZ_KI912532_1_1338042_1336603 or NZ_KI912532_1_1972421_1970919

7. (S)-Methylmalonate semialdehyde:NAD+ oxidoreductase, EC 1.2.1.3, 1.1.1.70
   H2O-c0 + NAD-c0 + 3-Oxo-2-methylpropanoate-c0 <-> 2 H+-c0 + NADH-c0 + Methylmalonate-c0  (cytosol)
   Genes: NZ_KI912532_1_1338042_1336603 or NZ_KI912532_1_1972421_1970919

8. Imidazole acetaldehyde:NAD+ oxidoreductase, EC 1.2.1.3, 1.1.1.70
   H2O-c0 + NAD-c0 + Imidazole acetaldehyde-c0 <-> 2 H+-c0 + NADH-c0 + 4-Imidazoleacetate-c0  (cytosol)
   Genes: NZ_KI912532_1_1338042_1336603 or NZ_KI912532_1_1972421_1970919

9. 3alpha,7alpha-Dihydroxy-5beta-cholestan-26-al:NAD+ oxidoreductase, EC 1.2.1.3, 1.1.1.70
   H2O-c0 + NAD-c0 + 3alpha,7alpha-Dihydroxy-5beta-cholestan-26-al <-> 2 H+-c0 + NADH-c0 + 3alpha,7alpha-Dihydroxy-5beta-cholestanate  (cytosol)
   Genes: NZ_KI912532_1_1338042_1336603 or NZ_KI912532_1_1972421_1970919

10. 3,4-Dihydroxymandelaldehyde:NAD+ oxidoreductase, EC 1.2.1.5
   H2O-c0 + NAD-c0 + 3,4-Dihydroxymandelaldehyde-c0 <-> 2 H+-c0 + NADH-c0 + Dihydroxymandelic acid  (cytosol)
   Genes: NZ_KI912532_1_1338042_1336603 or NZ_KI912532_1_1972421_1970919

11. 3-Methoxy-4-hydroxyphenylglycolaldehyde:NAD+ oxidoreductase, EC 1.2.1.5
   H2O-c0 + NAD-c0 + 3-Methoxy-4-hydroxyphenylglycolaldehyde <-> 2 H+-c0 + NADH-c0 + Vanillylmandelic acid  (cytosol)
   Genes: NZ_KI912532_1_1338042_1336603 or NZ_KI912532_1_1972421_1970919

12. 5-Hydroxyindoleacetaldehyde:NAD+ oxidoreductase, EC 1.2.1.3, 1.1.1.70
   H2O-c0 + NAD-c0 + 5-Hydroxyindoleacetaldehyde-c0 <-> 2 H+-c0 + NADH-c0 + 5-Hydroxyindoleacetate  (cytosol)
   Genes: NZ_KI912532_1_1338042_1336603 or NZ_KI912532_1_1972421_1970919

13. N4-Acetylaminobutanal:NAD+ oxidoreductase, EC 1.2.1.3, 1.1.1.70
   H2O-c0 + NAD-c0 + N4-Acetylaminobutanal-c0 <-> 2 H+-c0 + NADH-c0 + 4-Acetamidobutanoate-c0  (cytosol)
   Genes: NZ_KI912532_1_1338042_1336603 or NZ_KI912532_1_1972421_1970919

14. Chloroacetaldehyde:NAD+ oxidoreductase, EC 1.2.1.3, 1.1.1.70
   H2O-c0 + NAD-c0 + 2-Chloroethanal <-> 2 H+-c0 + NADH-c0 + Chloroacetic acid  (cytosol)
   Genes: NZ_KI912532_1_1338042_1336603 or NZ_KI912532_1_1972421_1970919

15. Aldehyde:NAD+ oxidoreductase, EC 1.2.1.3, 1.1.1.70
   H2O-c0 + NAD-c0 + Perillaldehyde <-> 2 H+-c0 + NADH-c0 + Perillic acid  (cytosol)
   Genes: NZ_KI912532_1_1338042_1336603 or NZ_KI912532_1_1972421_1970919

16. 1-octanal dehydrogenase (NAD+), EC 1.2.1.3, 1.1.1.70
   H2O-c0 + NAD-c0 + octanal-c0 <-> 2 H+-c0 + NADH-c0 + octanoate-c0  (cytosol)
   Genes: NZ_KI912532_1_1338042_1336603 or NZ_KI912532_1_1972421_1970919

17. fatty aldehyde dehydrogenase, EC 1.2.1.3, 1.1.1.70
   H2O-c0 + NAD-c0 + 1-Octanal <-> 2 H+-c0 + NADH-c0 + octanoate-c0  (cytosol)
   Genes: NZ_KI912532_1_1338042_1336603 or NZ_KI912532_1_1972421_1970919

18. 3-Butyn-1-al:NAD+ oxidoreductase, EC 1.2.1.3, 1.1.1.70
   H2O-c0 + NAD-c0 + 3-Butyn-1-al <-> 2 H+-c0 + NADH-c0 + 3-Butynoate  (cytosol)
   Genes: NZ_KI912532_1_1338042_1336603 or NZ_KI912532_1_1972421_1970919

19. D-Glyceraldehyde:NAD+ oxidoreductase, EC 1.2.1.3, 1.1.1.70
   H2O-c0 + NAD-c0 + D-Glyceraldehyde-c0 -> 2 H+-c0 + NADH-c0 + Glycerate-c0  (cytosol)
   Genes: NZ_KI912532_1_1338042_1336603 or NZ_KI912532_1_1972421_1970919

20. 4-Aminobutyraldehyde:NAD+ oxidoreductase, EC 1.2.1.3, 1.1.1.70
   H2O-c0 + NADP-c0 + 4-Aminobutanal-c0 -> 2 H+-c0 + NADPH-c0 + GABA-c0  (cytosol)
   Genes: NZ_KI912532_1_1338042_1336603 or NZ_KI912532_1_1972421_1970919

21. 4-aminobutanal:NAD+ 1-oxidoreductase, EC 1.2.1.3, 1.1.1.70
   H2O-c0 + NAD-c0 + 4-Aminobutanal-c0 -> 2 H+-c0 + NADH-c0 + GABA-c0  (cytosol)
   Genes: NZ_KI912532_1_1338042_1336603 or NZ_KI912532_1_1972421_1970919

22. Indole-3-acetaldehyde:NAD+ oxidoreductase, EC 1.2.1.3, 1.1.1.70
   H2O-c0 + NAD-c0 + Indoleacetaldehyde-c0 -> 2 H+-c0 + NADH-c0 + Indoleacetate-c0  (cytosol)
   Genes: NZ_KI912532_1_1338042_1336603 or NZ_KI912532_1_1972421_1970919 Closed in the default model.

23. D-Glucuronolactone:NAD+ oxidoreductase, EC 1.2.1.3, 1.1.1.70
   2 H2O-c0 + NAD-c0 + Glucurone-c0 -> 3 H+-c0 + NADH-c0 + D-Glucarate-c0  (cytosol)
   Genes: NZ_KI912532_1_1338042_1336603 or NZ_KI912532_1_1972421_1970919